Reactions with no subsystem in Chitinophaga pinensis DSM 2588 (part 1 of 2)
Subsystem of KBase model GCF_000024005.1, a genome-scale metabolic model of Chitinophaga pinensis DSM 2588. It holds 226 reactions and 260 genes.

reaction | equation | compartment | EC | gene rule | PMID
FACOAL160(ISO) | ATP + CoA + fa6 → PPi + AMP + fa6coa | cytosol | 6.2.1.3 | CPIN_RS16900 and CPIN_RS14175 and CPIN_RS25705 and CPIN_RS16905 and CPIN_RS16955 and CPIN_RS05510 and CPIN_RS25745 and CPIN_RS16950 | -
isohexadecanoyl-1-acylglycerol-3-phosphate O-acyltransferase | fa6coa + 1-isohexadecanoyl-sn-glycerol 3-phosphate → CoA + H+ + 1,2-diisohexadecanoyl-sn-glycerol 3-phosphate | cytosol | 2.3.1.51 | CPIN_RS30600 and CPIN_RS09415 and CPIN_RS32520 | -
isohexadecanoyl-phosphatidate cytidylyltransferase | CTP + 1,2-diisohexadecanoyl-sn-glycerol 3-phosphate ⇌ PPi + H+ + CDP-1,2-diisohexadecanoylglycerol | cytosol | 2.7.7.41 | CPIN_RS03275 | -
isohexadecanoyl-CDPdiacylglycerol-serine O-phosphatidyltransferase | L-Serine + CDP-1,2-diisohexadecanoylglycerol → CMP + 2 H+ + Diisohexadecanoylphosphatidylserine | cytosol | 2.7.8.8 | CPIN_RS34310 | -
isohexadecanoyl-phosphatidylserine decarboxylase | 2 H+ + Diisohexadecanoylphosphatidylserine ⇌ CO2 + Diisohexadecanoylphosphatidylethanolamine | cytosol | 4.1.1.65 | CPIN_RS03280 | -
isohexadecanoyl-CDPdiacylglycerol:sn-glycerol-3-phosphate 3-phosphatidyltransferase | Glycerol-3-phosphate + CDP-1,2-diisohexadecanoylglycerol ⇌ CMP + Diisohexadecanoylphosphatidylglycerophosphate | cytosol | 2.7.8.5 | CPIN_RS12025 | -
isohexadecanoyl-Phosphatidylglycerophosphate phosphohydrolase | H2O + Diisohexadecanoylphosphatidylglycerophosphate → Phosphate + H+ + Diisohexadecanoylphosphatidylglycerol | cytosol | 3.1.3.27 | CPIN_RS12010 | -
isohexadecanoyl-cardiolipin synthase | 2 Diisohexadecanoylphosphatidylglycerol ⇌ Glycerol + Isohexadecanoylcardiolipin (B. subtilis) | cytosol | - | CPIN_RS03695 | -
stearoyl-cardiolipin synthase | 2 Phosphatidylglycerol dioctadecanoyl ⇌ Glycerol + Stearoylcardiolipin (B. subtilis) | cytosol | - | CPIN_RS03695 | -
isoheptadecanoyl-cardiolipin synthase | 2 Diisoheptadecanoylphosphatidylglycerol ⇌ Glycerol + Isoheptadecanoylcardiolipin (B. subtilis) | cytosol | - | CPIN_RS03695 | -
anteisoheptadecanoyl-cardiolipin synthase | 2 Dianteisoheptadecanoylphosphatidylglycerol ⇌ Glycerol + Anteisoheptadecanoylcardiolipin (B. subtilis) | cytosol | - | CPIN_RS03695 | -
myristoyl-cardiolipin synthase | 2 Phosphatidylglycerol ditetradecanoyl ⇌ Glycerol + Myristoylcardiolipin (B. subtilis) | cytosol | - | CPIN_RS03695 | -
isopentadecanoyl-cardiolipin synthase | 2 Diisopentadecanoylphosphatidylglycerol ⇌ Glycerol + Isopentadecanoylcardiolipin (B. subtilis) | cytosol | - | CPIN_RS03695 | -
palmitoyl-cardiolipin synthase | 2 Phosphatidylglycerol dihexadecanoyl ⇌ Glycerol + Palmitoylcardiolipin (B. subtilis) | cytosol | - | CPIN_RS03695 | -
isotetradecanoyl-cardiolipin synthase | 2 Diisotetradecanoylphosphatidylglycerol ⇌ Glycerol + Isotetradecanoylcardiolipin (B. subtilis) | cytosol | - | CPIN_RS03695 | -
anteisopentadecanoyl-cardiolipin synthase | 2 Dianteisopentadecanoylphosphatidylglycerol ⇌ Glycerol + Anteisopentadecanoylcardiolipin (B. subtilis) | cytosol | - | CPIN_RS03695 | -
GramNegativeBiomass auto biomass | 35.5403 H2O + 40.1102 ATP + 0.00309647 NAD + 0.00309647 NADP + 0.00309647 CoA + 0.00309647 FAD + 0.00309647 Pyridoxal phosphate + 0.00309647 S-Adenosyl-L-methionine + 0.219088 L-Glutamate + 0.00309647 Heme + 0.00309647 Mn2+ + 0.50987 Glycine + 0.00309647 Zn2+ + 0.427934 L-Alanine + 0.135407 GTP + 0.285438 L-Lysine + 0.200831 L-Aspartate + 0.00309647 GSH + 0.00309647 Sulfate + 0.246697 L-Arginine + 0.0841036 CTP + 0.219088 L-Glutamine + 0.179456 L-Serine + 0.00309647 TPP + 0.00309647 Cu2+ + 0.127801 L-Methionine + 0.0908319 UTP + 0.00309647 Ca2+ + 0.0472019 L-Tryptophan + 0.154519 L-Phenylalanine + 0.120677 L-Tyrosine + 0.0761465 L-Cysteine + 0.00309647 Tetrahydrofolate + 0.00309647 Cl- + 0.375389 L-Leucine + 0.0175595 dATP + 0.00309647 Putrescine + 0.0792636 L-Histidine + 0.184355 L-Proline + 0.200831 L-Asparagine + 0.00309647 Co2+ + 0.352233 L-Valine + 0.211073 L-Threonine + 0.00309647 Calomide + 0.00309647 10-Formyltetrahydrofolate + 0.00309647 K+ + 0.00309647 Riboflavin + 0.0144834 dGTP + 0.00309647 Mg + 0.00309647 Spermidine + 0.241799 L-Isoleucine + 0.00309647 5-Methyltetrahydrofolate + 0.0144834 dCTP + 0.0175595 TTP + 0.00309647 Siroheme + 0.0250106 Bactoprenyl diphosphate + 0.00309647 Fe2+ + 0.00309647 fe3 + 0.00309647 ACP + 0.00309647 2-Demethylmenaquinone 8 + 0.0250106 core oligosaccharide lipid A + 0.00309647 Menaquinone 8 + 0.010648 phosphatidylethanolamine dioctadecanoyl + 0.010648 Phosphatidylglycerol dioctadecanoyl + 0.00309647 Ubiquinone-8 + 0.0250106 Peptidoglycan polymer (n subunits) + 0.010648 Diisoheptadecanoylphosphatidylethanolamine + 0.010648 Dianteisoheptadecanoylphosphatidylethanolamine + 0.010648 Diisoheptadecanoylphosphatidylglycerol + 0.010648 Dianteisoheptadecanoylphosphatidylglycerol + 0.010648 Stearoylcardiolipin (B. subtilis) + 0.010648 Isoheptadecanoylcardiolipin (B. subtilis) + 0.010648 Anteisoheptadecanoylcardiolipin (B. subtilis) + Protein biosynthesis + DNA replication + RNA transcription → 40 ADP + 39.9969 Phosphate + 0.484604 PPi + 40 H+ + 0.00309647 Dimethylbenzimidazole + 0.00309647 Cobinamide + Biomass + 0.00309647 apo-ACP + 0.0250106 Peptidoglycan polymer (n-1 subunits) | cytosol | - | - | -
Peptidoglycan subunit synthesis | Undecaprenyl-diphospho-N-acetylmuramoyl--N-acetylglucosamine-L-ala-D-glu-meso-2-6-diaminopimeloyl-D-ala-D-ala + Peptidoglycan polymer (n-1 subunits) ⇌ Bactoprenyl diphosphate + Peptidoglycan polymer (n subunits) | cytosol | - | CPIN_RS00800 and CPIN_RS32705 | -
isohexadecanoyl-Diacylglycerol kinase | ATP + 1,2-Diisohexadecanoyl-sn-glycerol ⇌ ADP + 1,2-diisohexadecanoyl-sn-glycerol 3-phosphate | cytosol | 2.7.1.107 | CPIN_RS02075 | -
isohexadecanoyl-glycerol-3-phosphate O-acyltransferase | Glycerol-3-phosphate + fa6coa → CoA + 1-isohexadecanoyl-sn-glycerol 3-phosphate | cytosol | 2.3.1.15 | CPIN_RS32210 and CPIN_RS31155 | -
14-methyl-pentadecanoyl-ACP:[acyl-carrier-protein] transferase | CoA + 2 H+ + 14-methyl-pentadecanoyl-ACP ⇌ fa6coa + ACP | cytosol | 2.3.1.0 | CPIN_RS26210 and CPIN_RS26280 and CPIN_RS26275 and CPIN_RS37085 and CPIN_RS37075 and CPIN_RS34435 and CPIN_RS16910 and CPIN_RS16945 and CPIN_RS26240 and CPIN_RS07245 | -
[Acyl-carrier-protein] acetyltransferase | CoA + Myristoyl-ACP ⇌ Myristoyl-CoA + ACP | cytosol | - | CPIN_RS26210 and CPIN_RS26280 and CPIN_RS26275 and CPIN_RS37085 and CPIN_RS37075 and CPIN_RS34435 and CPIN_RS16910 and CPIN_RS16945 and CPIN_RS26240 and CPIN_RS07245 | -
myristoyl-glycerol-3-phosphate O-acyltransferase | Glycerol-3-phosphate + Myristoyl-CoA → CoA + 1-tetradecanoyl-sn-glycerol 3-phosphate | cytosol | 2.3.1.15 | CPIN_RS32210 and CPIN_RS31155 | -
myristoyl-1-acylglycerol-3-phosphate O-acyltransferase | H+ + Myristoyl-CoA + 1-tetradecanoyl-sn-glycerol 3-phosphate → CoA + 1,2-ditetradecanoyl-sn-glycerol 3-phosphate | cytosol | 2.3.1.51 | CPIN_RS30600 and CPIN_RS09415 and CPIN_RS32520 | -
stearyl-ACP:[acyl-carrier-protein] transferase | CoA + H+ + Octodecanoyl-ACP ⇌ strcoa + ACP | cytosol | 2.3.1.3 | CPIN_RS26210 and CPIN_RS26280 and CPIN_RS26275 and CPIN_RS37085 and CPIN_RS37075 and CPIN_RS34435 and CPIN_RS16910 and CPIN_RS16945 and CPIN_RS26240 and CPIN_RS07245 | -
stearoyl-1-acylglycerol-3-phosphate O-acyltransferase | H+ + strcoa + 1-octadecanoyl-sn-glycerol 3-phosphate → CoA + 1,2-dioctadecanoyl-sn-glycerol 3-phosphate | cytosol | 2.3.1.51 | CPIN_RS30600 and CPIN_RS09415 and CPIN_RS32520 | -
13-methyl-tetra-decanoyl-ACP:[acyl-carrier-protein] transferase | CoA + 2 H+ + 13-methyl-tetra-decanoyl-ACP ⇌ fa3coa + ACP | cytosol | 2.3.1.0 | CPIN_RS26210 and CPIN_RS26280 and CPIN_RS26275 and CPIN_RS37085 and CPIN_RS37075 and CPIN_RS34435 and CPIN_RS07245 and CPIN_RS16910 and CPIN_RS26240 and CPIN_RS16945 | -
isopentadecanoyl-glycerol-3-phosphate O-acyltransferase | Glycerol-3-phosphate + fa3coa → CoA + 1-isopentadecanoyl-sn-glycerol 3-phosphate | cytosol | 2.3.1.15 | CPIN_RS32210 and CPIN_RS31155 | -
isopentadecanoyl-1-acylglycerol-3-phosphate O-acyltransferase | fa3coa + 1-isopentadecanoyl-sn-glycerol 3-phosphate → CoA + H+ + 1,2-diisopentadecanoyl-sn-glycerol 3-phosphate | cytosol | 2.3.1.51 | CPIN_RS30600 and CPIN_RS09415 and CPIN_RS32520 | -
isopentadecanoyl-Diacylglycerol kinase | ATP + 1,2-Diisopentadecanoyl-sn-glycerol ⇌ ADP + 1,2-diisopentadecanoyl-sn-glycerol 3-phosphate | cytosol | 2.7.1.107 | CPIN_RS02075 | -
isopentadecanoyl-phosphatidate cytidylyltransferase | CTP + 1,2-diisopentadecanoyl-sn-glycerol 3-phosphate ⇌ PPi + H+ + CDP-1,2-diisopentadecanoylglycerol | cytosol | 2.7.7.41 | CPIN_RS03275 | -
isopentadecanoyl-CDPdiacylglycerol:sn-glycerol-3-phosphate 3-phosphatidyltransferase | Glycerol-3-phosphate + CDP-1,2-diisopentadecanoylglycerol ⇌ CMP + Diisopentadecanoylphosphatidylglycerophosphate | cytosol | 2.7.8.5 | CPIN_RS12025 | -
isopentadecanoyl-Phosphatidylglycerophosphate phosphohydrolase | H2O + Diisopentadecanoylphosphatidylglycerophosphate → Phosphate + H+ + Diisopentadecanoylphosphatidylglycerol | cytosol | 3.1.3.27 | CPIN_RS12010 | -
isopentadecanoyl-CDPdiacylglycerol-serine O-phosphatidyltransferase | L-Serine + CDP-1,2-diisopentadecanoylglycerol → CMP + 2 H+ + Diisopentadecanoylphosphatidylserine | cytosol | 2.7.8.8 | CPIN_RS34310 | -
isopentadecanoyl-phosphatidylserine decarboxylase | 2 H+ + Diisopentadecanoylphosphatidylserine ⇌ CO2 + Diisopentadecanoylphosphatidylethanolamine | cytosol | 4.1.1.65 | CPIN_RS03280 | -
2-methylbutanoyl-CoA:[acyl-carrier-protein] transferase | 2-Methylbutyryl-CoA + ACP ⇌ CoA + H+ + 2-methylbutyryl-ACP | cytosol | 2.3.1.0 | CPIN_RS26210 and CPIN_RS26280 and CPIN_RS26275 and CPIN_RS37075 and CPIN_RS37085 and CPIN_RS34435 and CPIN_RS07245 and CPIN_RS16910 and CPIN_RS26240 and CPIN_RS16945 | -
4-methyl-3-oxo-hexanoyl-ACP:malonyl-[acyl-carrier-protein] C-acyltransferase (decarboxylating) | Malonyl-acyl-carrierprotein- + 2-methylbutyryl-ACP → CO2 + ACP + 4-methyl-3-oxo-hexanoyl-ACP | cytosol | 2.3.1.0 | CPIN_RS24635 and CPIN_RS33900 and CPIN_RS01785 and CPIN_RS34405 and CPIN_RS00765 and CPIN_RS09355 and CPIN_RS09380 | -
2-methylpropionyl-CoA:[acyl-carrier-protein] transferase | Isobutyryl-CoA + ACP ⇌ CoA + H+ + isobutyryl-ACP | cytosol | 2.3.1.0 | CPIN_RS26210 and CPIN_RS26280 and CPIN_RS26275 and CPIN_RS37075 and CPIN_RS37085 and CPIN_RS34435 and CPIN_RS07245 and CPIN_RS16910 and CPIN_RS26240 and CPIN_RS16945 | -
2-methylpropionyl-ACP:malonyl-[acyl-carrier-protein] C-acyltransferase (decarboxylating) | Malonyl-acyl-carrierprotein- + isobutyryl-ACP → CO2 + ACP + 4-methyl-3-oxo-pentanoyl-ACP | cytosol | 2.3.1.0 | CPIN_RS24635 and CPIN_RS33900 and CPIN_RS01785 and CPIN_RS09355 and CPIN_RS34405 and CPIN_RS00765 and CPIN_RS09380 | -
14-methyl-hexa-decanoyl-ACP:[acyl-carrier-protein] transferase | CoA + 2 H+ + 14-methyl-hexa-decanoyl-ACP ⇌ fa12coa + ACP | cytosol | 2.3.1.0 | CPIN_RS26210 and CPIN_RS26280 and CPIN_RS26275 and CPIN_RS37085 and CPIN_RS37075 and CPIN_RS34435 and CPIN_RS16910 and CPIN_RS16945 and CPIN_RS26240 and CPIN_RS07245 | -
anteisoheptadecanoyl-1-acylglycerol-3-phosphate O-acyltransferase | fa12coa + 1-anteisoheptadecanoyl-sn-glycerol 3-phosphate → CoA + H+ + 1,2-dianteisoheptadecanoyl-sn-glycerol 3-phosphate | cytosol | 2.3.1.51 | CPIN_RS30600 and CPIN_RS09415 and CPIN_RS32520 | -
anteisoheptadecanoyl-Diacylglycerol kinase | ATP + 1,2-Dianteisoheptadecanoyl-sn-glycerol ⇌ ADP + 1,2-dianteisoheptadecanoyl-sn-glycerol 3-phosphate | cytosol | 2.7.1.107 | CPIN_RS02075 | -
anteisoheptadecanoyl-phosphatidate cytidylyltransferase | CTP + 1,2-dianteisoheptadecanoyl-sn-glycerol 3-phosphate ⇌ PPi + H+ + CDP-1,2-dianteisoheptadecanoylglycerol | cytosol | 2.7.7.41 | CPIN_RS03275 | -
anteisoheptadecanoyl-CDPdiacylglycerol-serine O-phosphatidyltransferase | L-Serine + CDP-1,2-dianteisoheptadecanoylglycerol → CMP + 2 H+ + Dianteisoheptadecanoylphosphatidylserine | cytosol | 2.7.8.8 | CPIN_RS34310 | -
anteisoheptadecanoyl-phosphatidylserine decarboxylase | 2 H+ + Dianteisoheptadecanoylphosphatidylserine ⇌ CO2 + Dianteisoheptadecanoylphosphatidylethanolamine | cytosol | 4.1.1.65 | CPIN_RS03280 | -
anteisoheptadecanoyl-CDPdiacylglycerol:sn-glycerol-3-phosphate 3-phosphatidyltransferase | Glycerol-3-phosphate + CDP-1,2-dianteisoheptadecanoylglycerol ⇌ CMP + Dianteisoheptadecanoylphosphatidylglycerophosphate | cytosol | 2.7.8.5 | CPIN_RS12025 | -
anteisoheptadecanoyl-Phosphatidylglycerophosphate phosphohydrolase | H2O + Dianteisoheptadecanoylphosphatidylglycerophosphate → Phosphate + H+ + Dianteisoheptadecanoylphosphatidylglycerol | cytosol | 3.1.3.27 | CPIN_RS12010 | -
anteisoheptadecanoyl-glycerol-3-phosphate O-acyltransferase | Glycerol-3-phosphate + fa12coa → CoA + 1-anteisoheptadecanoyl-sn-glycerol 3-phosphate | cytosol | 2.3.1.15 | CPIN_RS32210 and CPIN_RS31155 | -
12-methyl-tetra-decanoyl-ACP:[acyl-carrier-protein] transferase | CoA + 2 H+ + 12-methyl-tetra-decanoyl-ACP ⇌ fa4coa + ACP | cytosol | 2.3.1.0 | CPIN_RS26210 and CPIN_RS26280 and CPIN_RS26275 and CPIN_RS37085 and CPIN_RS37075 and CPIN_RS07245 and CPIN_RS34435 and CPIN_RS16910 and CPIN_RS26240 and CPIN_RS16945 | -
anteisopentadecanoyl-glycerol-3-phosphate O-acyltransferase | Glycerol-3-phosphate + fa4coa → CoA + 1-anteisopentadecanoyl-sn-glycerol 3-phosphate | cytosol | 2.3.1.15 | CPIN_RS32210 and CPIN_RS31155 | -
anteisopentadecanoyl-1-acylglycerol-3-phosphate O-acyltransferase | fa4coa + 1-anteisopentadecanoyl-sn-glycerol 3-phosphate → CoA + H+ + 1,2-dianteisopentadecanoyl-sn-glycerol 3-phosphate | cytosol | 2.3.1.51 | CPIN_RS30600 and CPIN_RS09415 and CPIN_RS32520 | -
anteisopentadecanoyl-phosphatidate cytidylyltransferase | CTP + 1,2-dianteisopentadecanoyl-sn-glycerol 3-phosphate ⇌ PPi + H+ + CDP-1,2-dianteisopentadecanoylglycerol | cytosol | 2.7.7.41 | CPIN_RS03275 | -
anteisopentadecanoyl-CDPdiacylglycerol-serine O-phosphatidyltransferase | L-Serine + CDP-1,2-dianteisopentadecanoylglycerol → CMP + 2 H+ + Dianteisopentadecanoylphosphatidylserine | cytosol | 2.7.8.8 | CPIN_RS34310 | -
anteisopentadecanoyl-phosphatidylserine decarboxylase | 2 H+ + Dianteisopentadecanoylphosphatidylserine ⇌ CO2 + Dianteisopentadecanoylphosphatidylethanolamine | cytosol | 4.1.1.65 | CPIN_RS03280 | -
anteisopentadecanoyl-CDPdiacylglycerol:sn-glycerol-3-phosphate 3-phosphatidyltransferase | Glycerol-3-phosphate + CDP-1,2-dianteisopentadecanoylglycerol ⇌ CMP + Dianteisopentadecanoylphosphatidylglycerophosphate | cytosol | 2.7.8.5 | CPIN_RS12025 | -
anteisopentadecanoyl-Phosphatidylglycerophosphate phosphohydrolase | H2O + Dianteisopentadecanoylphosphatidylglycerophosphate → Phosphate + H+ + Dianteisopentadecanoylphosphatidylglycerol | cytosol | 3.1.3.27 | CPIN_RS12010 | -
anteisopentadecanoyl-Diacylglycerol kinase | ATP + 1,2-Dianteisopentadecanoyl-sn-glycerol ⇌ ADP + 1,2-dianteisopentadecanoyl-sn-glycerol 3-phosphate | cytosol | 2.7.1.107 | CPIN_RS02075 | -
12-methyl-tridecanoyl-ACP:[acyl-carrier-protein] transferase | CoA + 2 H+ + 12-methyl-tridecanoyl-ACP ⇌ fa1coa + ACP | cytosol | 2.3.1.0 | CPIN_RS26210 and CPIN_RS26280 and CPIN_RS26275 and CPIN_RS37085 and CPIN_RS37075 and CPIN_RS34435 and CPIN_RS16910 and CPIN_RS16945 and CPIN_RS26240 and CPIN_RS07245 | -
isotetradecanoyl-1-acylglycerol-3-phosphate O-acyltransferase | fa1coa + 1-isotetradecanoyl-sn-glycerol 3-phosphate → CoA + H+ + 1,2-diisotetradecanoyl-sn-glycerol 3-phosphate | cytosol | 2.3.1.51 | CPIN_RS30600 and CPIN_RS09415 and CPIN_RS32520 | -
isotetradecanoyl-phosphatidate cytidylyltransferase | CTP + 1,2-diisotetradecanoyl-sn-glycerol 3-phosphate ⇌ PPi + H+ + CDP-1,2-diisotetradecanoylglycerol | cytosol | 2.7.7.41 | CPIN_RS03275 | -
isotetradecanoyl-CDPdiacylglycerol-serine O-phosphatidyltransferase | L-Serine + CDP-1,2-diisotetradecanoylglycerol → CMP + 2 H+ + Diisotetradecanoylphosphatidylserine | cytosol | 2.7.8.8 | CPIN_RS34310 | -
isotetradecanoyl-phosphatidylserine decarboxylase | 2 H+ + Diisotetradecanoylphosphatidylserine ⇌ CO2 + Diisotetradecanoylphosphatidylethanolamine | cytosol | 4.1.1.65 | CPIN_RS03280 | -
isotetradecanoyl-CDPdiacylglycerol:sn-glycerol-3-phosphate 3-phosphatidyltransferase | Glycerol-3-phosphate + CDP-1,2-diisotetradecanoylglycerol ⇌ CMP + Diisotetradecanoylphosphatidylglycerophosphate | cytosol | 2.7.8.5 | CPIN_RS12025 | -
isotetradecanoyl-Phosphatidylglycerophosphate phosphohydrolase | H2O + Diisotetradecanoylphosphatidylglycerophosphate → Phosphate + H+ + Diisotetradecanoylphosphatidylglycerol | cytosol | 3.1.3.27 | CPIN_RS12010 | -
isotetradecanoyl-Diacylglycerol kinase | ATP + 1,2-Diisotetradecanoyl-sn-glycerol ⇌ ADP + 1,2-diisotetradecanoyl-sn-glycerol 3-phosphate | cytosol | 2.7.1.107 | CPIN_RS02075 | -
isotetradecanoyl-glycerol-3-phosphate O-acyltransferase | Glycerol-3-phosphate + fa1coa → CoA + 1-isotetradecanoyl-sn-glycerol 3-phosphate | cytosol | 2.3.1.15 | CPIN_RS32210 and CPIN_RS31155 | -
15-methyl-hexa-decanoyl-ACP:[acyl-carrier-protein] transferase | CoA + 2 H+ + 15-methyl-hexa-decanoyl-ACP ⇌ fa11coa + ACP | cytosol | 2.3.1.0 | CPIN_RS26210 and CPIN_RS26280 and CPIN_RS26275 and CPIN_RS37075 and CPIN_RS37085 and CPIN_RS34435 and CPIN_RS16910 and CPIN_RS16945 and CPIN_RS26240 and CPIN_RS07245 | -
isoheptadecanoyl-glycerol-3-phosphate O-acyltransferase | Glycerol-3-phosphate + fa11coa → CoA + 1-isoheptadecanoyl-sn-glycerol 3-phosphate | cytosol | 2.3.1.15 | CPIN_RS32210 and CPIN_RS31155 | -
isoheptadecanoyl-1-acylglycerol-3-phosphate O-acyltransferase | fa11coa + 1-isoheptadecanoyl-sn-glycerol 3-phosphate → CoA + H+ + 1,2-diisoheptadecanoyl-sn-glycerol 3-phosphate | cytosol | 2.3.1.51 | CPIN_RS30600 and CPIN_RS09415 and CPIN_RS32520 | -
isoheptadecanoyl-Diacylglycerol kinase | ATP + 1,2-Diisoheptadecanoyl-sn-glycerol ⇌ ADP + 1,2-diisoheptadecanoyl-sn-glycerol 3-phosphate | cytosol | 2.7.1.107 | CPIN_RS02075 | -
isoheptadecanoyl-phosphatidate cytidylyltransferase | CTP + 1,2-diisoheptadecanoyl-sn-glycerol 3-phosphate ⇌ PPi + H+ + CDP-1,2-diisoheptadecanoylglycerol | cytosol | 2.7.7.41 | CPIN_RS03275 | -
isoheptadecanoyl-CDPdiacylglycerol-serine O-phosphatidyltransferase | L-Serine + CDP-1,2-diisoheptadecanoylglycerol → CMP + 2 H+ + Diisoheptadecanoylphosphatidylserine | cytosol | 2.7.8.8 | CPIN_RS34310 | -
isoheptadecanoyl-phosphatidylserine decarboxylase | 2 H+ + Diisoheptadecanoylphosphatidylserine ⇌ CO2 + Diisoheptadecanoylphosphatidylethanolamine | cytosol | 4.1.1.65 | CPIN_RS03280 | -
isoheptadecanoyl-CDPdiacylglycerol:sn-glycerol-3-phosphate 3-phosphatidyltransferase | Glycerol-3-phosphate + CDP-1,2-diisoheptadecanoylglycerol ⇌ CMP + Diisoheptadecanoylphosphatidylglycerophosphate | cytosol | 2.7.8.5 | CPIN_RS12025 | -
isoheptadecanoyl-Phosphatidylglycerophosphate phosphohydrolase | H2O + Diisoheptadecanoylphosphatidylglycerophosphate → Phosphate + H+ + Diisoheptadecanoylphosphatidylglycerol | cytosol | 3.1.3.27 | CPIN_RS12010 | -
3-methylbutanoyl-CoA:[acyl-carrier-protein] transferase | Isovaleryl-CoA + ACP ⇌ CoA + H+ + isovaleryl-ACP | cytosol | 2.3.1.0 | CPIN_RS26210 and CPIN_RS26280 and CPIN_RS26275 and CPIN_RS37075 and CPIN_RS37085 and CPIN_RS34435 and CPIN_RS07245 and CPIN_RS16910 and CPIN_RS26240 and CPIN_RS16945 | -
3-methylbutanoyl-ACP:malonyl-[acyl-carrier-protein] C-acyltransferase (decarboxylating) | Malonyl-acyl-carrierprotein- + isovaleryl-ACP → CO2 + ACP + 5-methyl-3-oxo-hexanoyl-ACP | cytosol | 2.3.1.0 | CPIN_RS24635 and CPIN_RS33900 and CPIN_RS01785 and CPIN_RS34405 and CPIN_RS00765 and CPIN_RS09355 and CPIN_RS09380 | -
[Acyl-carrier-protein] acetyltransferase | Lauroyl-CoA + ACP → CoA + Dodecanoyl-ACP | cytosol | - | - | -
5-methyl-3-oxo-hexanoyl-ACP:NADP+ oxidoreductase | NADPH + H+ + 5-methyl-3-oxo-hexanoyl-ACP ⇌ NADP + 5-methyl-3-hydroxy-hexanoyl-ACP | cytosol | 1.1.1.0 | CPIN_RS09385 and CPIN_RS20365 and CPIN_RS24015 and CPIN_RS29675 and CPIN_RS14400 and CPIN_RS19645 and CPIN_RS14420 and CPIN_RS33895 and CPIN_RS09320 and CPIN_RS15615 and CPIN_RS22830 and CPIN_RS22625 and CPIN_RS00615 and CPIN_RS15165 and CPIN_RS06630 and CPIN_RS33155 and CPIN_RS09370 and CPIN_RS25440 and CPIN_RS22630 and CPIN_RS17280 and CPIN_RS07340 and CPIN_RS04285 and CPIN_RS00610 and CPIN_RS21045 and CPIN_RS21425 and CPIN_RS13440 and CPIN_RS22690 and CPIN_RS18890 | -
5-methyl-3-hydroxy-hexanoyl-ACP hydro-lyase | 5-methyl-3-hydroxy-hexanoyl-ACP → H2O + 5-methyl-trans-hex-2-enoyl-ACP | cytosol | 4.2.1.0 | - | -
5-methyl-trans-hex-2-enoyl-ACP:NAD+ oxidoreductase (A-specific) | NADH + H+ + 5-methyl-trans-hex-2-enoyl-ACP → NAD + 5-methyl-hexanoyl-ACP | cytosol | 1.3.1.0 | CPIN_RS34125 and CPIN_RS21340 | -
5-methyl-hexanoyl-ACP:malonyl-[acyl-carrier-protein] C-acyltransferase (decarboxylating) | Malonyl-acyl-carrierprotein- + 5-methyl-hexanoyl-ACP → CO2 + ACP + 7-methyl-3-oxo-octanoyl-ACP | cytosol | 2.3.1.0 | CPIN_RS24635 and CPIN_RS33900 and CPIN_RS01785 and CPIN_RS09355 and CPIN_RS34405 and CPIN_RS00765 and CPIN_RS09380 | -
7-methyl-3-oxo-octanoyl-ACP:NADP+ oxidoreductase | NADPH + H+ + 7-methyl-3-oxo-octanoyl-ACP ⇌ NADP + 7-methyl-3-hydroxy-octanoyl-ACP | cytosol | 1.1.1.0 | CPIN_RS09385 and CPIN_RS20365 and CPIN_RS24015 and CPIN_RS29675 and CPIN_RS14400 and CPIN_RS19645 and CPIN_RS14420 and CPIN_RS33895 and CPIN_RS09320 and CPIN_RS15615 and CPIN_RS22830 and CPIN_RS22625 and CPIN_RS00615 and CPIN_RS15165 and CPIN_RS06630 and CPIN_RS25440 and CPIN_RS33155 and CPIN_RS09370 and CPIN_RS22630 and CPIN_RS17280 and CPIN_RS04285 and CPIN_RS07340 and CPIN_RS00610 and CPIN_RS21045 and CPIN_RS21425 and CPIN_RS13440 and CPIN_RS22690 and CPIN_RS18890 | -
7-methyl-3-hydroxy-octanoyl-ACP hydro-lyase | 7-methyl-3-hydroxy-octanoyl-ACP → H2O + 7-methyl-trans-oct-2-enoyl-ACP | cytosol | 4.2.1.0 | - | -
7-methyl-trans-oct-2-enoyl-ACP:NAD+ oxidoreductase (A-specific) | NADH + H+ + 7-methyl-trans-oct-2-enoyl-ACP → NAD + 7-methyl-octanoyl-ACP | cytosol | 1.3.1.0 | CPIN_RS34125 and CPIN_RS21340 | -
7-methyl-octanoyl-ACP:malonyl-[acyl-carrier-protein] C-acyltransferase (decarboxylating) | Malonyl-acyl-carrierprotein- + 7-methyl-octanoyl-ACP → CO2 + ACP + 9-methyl-3-oxo-decanoyl-ACP | cytosol | 2.3.1.0 | CPIN_RS24635 and CPIN_RS33900 and CPIN_RS01785 and CPIN_RS09355 and CPIN_RS34405 and CPIN_RS00765 and CPIN_RS09380 | -
9-methyl-3-oxo-decanoyl-ACP:NADP+ oxidoreductase | NADPH + H+ + 9-methyl-3-oxo-decanoyl-ACP ⇌ NADP + 9-methyl-3-hydroxy-decanoyl-ACP | cytosol | 1.1.1.0 | CPIN_RS09385 and CPIN_RS20365 and CPIN_RS24015 and CPIN_RS29675 and CPIN_RS14400 and CPIN_RS19645 and CPIN_RS14420 and CPIN_RS33895 and CPIN_RS09320 and CPIN_RS15615 and CPIN_RS22830 and CPIN_RS22625 and CPIN_RS00615 and CPIN_RS15165 and CPIN_RS06630 and CPIN_RS33155 and CPIN_RS09370 and CPIN_RS25440 and CPIN_RS22630 and CPIN_RS17280 and CPIN_RS07340 and CPIN_RS04285 and CPIN_RS00610 and CPIN_RS21045 and CPIN_RS21425 and CPIN_RS13440 and CPIN_RS22690 and CPIN_RS18890 | -
9-methyl-3-hydroxy-decanoyl-ACP hydro-lyase | 9-methyl-3-hydroxy-decanoyl-ACP → H2O + 9-methyl-trans-dec-2-enoyl-ACP | cytosol | 4.2.1.0 | - | -
9-methyl-trans-dec-2-enoyl-ACP:NAD+ oxidoreductase (A-specific) | NADH + H+ + 9-methyl-trans-dec-2-enoyl-ACP → NAD + 9-methyl-decanoyl-ACP | cytosol | 1.3.1.0 | CPIN_RS34125 and CPIN_RS21340 | -
9-methyl-decanoyl-ACP:malonyl-[acyl-carrier-protein] C-acyltransferase (decarboxylating) | Malonyl-acyl-carrierprotein- + 9-methyl-decanoyl-ACP → CO2 + ACP + 11-methyl-3-oxo-dodecanoyl-ACP | cytosol | 2.3.1.0 | CPIN_RS24635 and CPIN_RS33900 and CPIN_RS01785 and CPIN_RS34405 and CPIN_RS00765 and CPIN_RS09355 and CPIN_RS09380 | -
11-methyl-3-oxo-dodecanoyl-ACP:NADP+ oxidoreductase | NADPH + H+ + 11-methyl-3-oxo-dodecanoyl-ACP ⇌ NADP + 11-methyl-3-hydroxy-dodecanoyl-ACP | cytosol | 1.1.1.0 | CPIN_RS09385 and CPIN_RS20365 and CPIN_RS24015 and CPIN_RS29675 and CPIN_RS14400 and CPIN_RS19645 and CPIN_RS14420 and CPIN_RS33895 and CPIN_RS09320 and CPIN_RS15615 and CPIN_RS22830 and CPIN_RS22625 and CPIN_RS00615 and CPIN_RS15165 and CPIN_RS06630 and CPIN_RS33155 and CPIN_RS09370 and CPIN_RS25440 and CPIN_RS22630 and CPIN_RS17280 and CPIN_RS07340 and CPIN_RS04285 and CPIN_RS00610 and CPIN_RS21045 and CPIN_RS21425 and CPIN_RS13440 and CPIN_RS22690 and CPIN_RS18890 | -
11-methyl-3-hydroxy-dodecanoyl-ACP hydro-lyase | 11-methyl-3-hydroxy-dodecanoyl-ACP → H2O + 11-methyl-trans-dodec-2-enoyl-ACP | cytosol | 4.2.1.0 | - | -
11-methyl-trans-dodec-2-enoyl-ACP:NAD+ oxidoreductase (A-specific) | NADH + H+ + 11-methyl-trans-dodec-2-enoyl-ACP → NAD + 11-methyl-dodecanoyl-ACP | cytosol | 1.3.1.0 | CPIN_RS34125 and CPIN_RS21340 | -
11-methyl-dodecanoyl-ACP:malonyl-[acyl-carrier-protein] C-acyltransferase (decarboxylating) | Malonyl-acyl-carrierprotein- + 11-methyl-dodecanoyl-ACP → CO2 + ACP + 13-methyl-3-oxo-tetra-decanoyl-ACP | cytosol | 2.3.1.0 | CPIN_RS24635 and CPIN_RS33900 and CPIN_RS01785 and CPIN_RS34405 and CPIN_RS00765 and CPIN_RS09355 and CPIN_RS09380 | -
13-methyl-3-oxo-tetra-decanoyl-ACP:NADP+ oxidoreductase | NADPH + H+ + 13-methyl-3-oxo-tetra-decanoyl-ACP ⇌ NADP + 13-methyl-3-hydroxy-tetra-decanoyl-ACP | cytosol | 1.1.1.0 | CPIN_RS09385 and CPIN_RS20365 and CPIN_RS24015 and CPIN_RS29675 and CPIN_RS14400 and CPIN_RS19645 and CPIN_RS14420 and CPIN_RS33895 and CPIN_RS09320 and CPIN_RS15615 and CPIN_RS22830 and CPIN_RS22625 and CPIN_RS00615 and CPIN_RS15165 and CPIN_RS06630 and CPIN_RS25440 and CPIN_RS33155 and CPIN_RS09370 and CPIN_RS22630 and CPIN_RS17280 and CPIN_RS04285 and CPIN_RS07340 and CPIN_RS00610 and CPIN_RS21045 and CPIN_RS21425 and CPIN_RS13440 and CPIN_RS22690 and CPIN_RS18890 | -
13-methyl-3-hydroxy-tetra-decanoyl-ACP hydro-lyase | 13-methyl-3-hydroxy-tetra-decanoyl-ACP → H2O + 13-methyl-trans-tetra-dec-2-enoyl-ACP | cytosol | 4.2.1.0 | - | -
13-methyl-trans-tetra-dec-2-enoyl-ACP:NAD+ oxidoreductase (A-specific) | NADH + H+ + 13-methyl-trans-tetra-dec-2-enoyl-ACP → NAD + 13-methyl-tetra-decanoyl-ACP | cytosol | 1.3.1.0 | CPIN_RS34125 and CPIN_RS21340 | -
13-methyl-tetra-decanoyl-ACP:malonyl-[acyl-carrier-protein] C-acyltransferase (decarboxylating) | Malonyl-acyl-carrierprotein- + 13-methyl-tetra-decanoyl-ACP → CO2 + ACP + 15-methyl-3-oxo-hexa-decanoyl-ACP | cytosol | 2.3.1.0 | CPIN_RS24635 and CPIN_RS33900 and CPIN_RS01785 and CPIN_RS09355 and CPIN_RS34405 and CPIN_RS00765 and CPIN_RS09380 | -
15-methyl-3-oxo-hexa-decanoyl-ACP:NADP+ oxidoreductase | NADPH + H+ + 15-methyl-3-oxo-hexa-decanoyl-ACP ⇌ NADP + 15-methyl-3-hydroxy-hexa-decanoyl-ACP | cytosol | 1.1.1.0 | CPIN_RS09385 and CPIN_RS20365 and CPIN_RS24015 and CPIN_RS29675 and CPIN_RS14400 and CPIN_RS19645 and CPIN_RS14420 and CPIN_RS33895 and CPIN_RS09320 and CPIN_RS15615 and CPIN_RS22830 and CPIN_RS22625 and CPIN_RS00615 and CPIN_RS15165 and CPIN_RS06630 and CPIN_RS33155 and CPIN_RS09370 and CPIN_RS25440 and CPIN_RS22630 and CPIN_RS17280 and CPIN_RS07340 and CPIN_RS04285 and CPIN_RS00610 and CPIN_RS21045 and CPIN_RS21425 and CPIN_RS13440 and CPIN_RS22690 and CPIN_RS18890 | -
15-methyl-3-hydroxy-hexa-decanoyl-ACP hydro-lyase | 15-methyl-3-hydroxy-hexa-decanoyl-ACP → H2O + 15-methyl-trans-hexa-dec-2-enoyl-ACP | cytosol | 4.2.1.0 | - | -
15-methyl-trans-hexa-dec-2-enoyl-ACP:NAD+ oxidoreductase (A-specific) | NADH + H+ + 15-methyl-trans-hexa-dec-2-enoyl-ACP → NAD + 15-methyl-hexa-decanoyl-ACP | cytosol | 1.3.1.0 | CPIN_RS34125 and CPIN_RS21340 | -
4-methyl-3-oxo-pentanoyl-ACP:NADP+ oxidoreductase | NADPH + H+ + 4-methyl-3-oxo-pentanoyl-ACP ⇌ NADP + 4-methyl-3-hydroxy-pentanoyl-ACP | cytosol | 1.1.1.0 | CPIN_RS09385 and CPIN_RS20365 and CPIN_RS24015 and CPIN_RS29675 and CPIN_RS14400 and CPIN_RS19645 and CPIN_RS14420 and CPIN_RS33895 and CPIN_RS09320 and CPIN_RS15615 and CPIN_RS22830 and CPIN_RS22625 and CPIN_RS00615 and CPIN_RS15165 and CPIN_RS06630 and CPIN_RS25440 and CPIN_RS09370 and CPIN_RS33155 and CPIN_RS22630 and CPIN_RS17280 and CPIN_RS04285 and CPIN_RS07340 and CPIN_RS00610 and CPIN_RS21045 and CPIN_RS21425 and CPIN_RS13440 and CPIN_RS22690 and CPIN_RS18890 | -
4-methyl-3-oxo-hexanoyl-ACP:NADP+ oxidoreductase | NADPH + H+ + 4-methyl-3-oxo-hexanoyl-ACP ⇌ NADP + 4-methyl-3-hydroxy-hexanoyl-ACP | cytosol | 1.1.1.0 | CPIN_RS09385 and CPIN_RS20365 and CPIN_RS24015 and CPIN_RS29675 and CPIN_RS14400 and CPIN_RS19645 and CPIN_RS14420 and CPIN_RS33895 and CPIN_RS09320 and CPIN_RS15615 and CPIN_RS22830 and CPIN_RS22625 and CPIN_RS00615 and CPIN_RS15165 and CPIN_RS06630 and CPIN_RS25440 and CPIN_RS33155 and CPIN_RS09370 and CPIN_RS22630 and CPIN_RS17280 and CPIN_RS04285 and CPIN_RS07340 and CPIN_RS00610 and CPIN_RS21045 and CPIN_RS21425 and CPIN_RS13440 and CPIN_RS22690 and CPIN_RS18890 | -
4-methyl-3-hydroxy-hexanoyl-ACP hydro-lyase | 4-methyl-3-hydroxy-hexanoyl-ACP → H2O + 4-methyl-trans-hex-2-enoyl-ACP | cytosol | 4.2.1.0 | - | -
4-methyl-trans-hex-2-enoyl-ACP:NAD+ oxidoreductase (A-specific) | NADH + H+ + 4-methyl-trans-hex-2-enoyl-ACP → NAD + 4-methyl-hexanoyl-ACP | cytosol | 1.3.1.0 | CPIN_RS34125 and CPIN_RS21340 | -
4-methyl-hexanoyl-ACP:malonyl-[acyl-carrier-protein] C-acyltransferase (decarboxylating) | Malonyl-acyl-carrierprotein- + 4-methyl-hexanoyl-ACP → CO2 + ACP + 6-methyl-3-oxo-octanoyl-ACP | cytosol | 2.3.1.0 | CPIN_RS24635 and CPIN_RS33900 and CPIN_RS01785 and CPIN_RS09355 and CPIN_RS34405 and CPIN_RS00765 and CPIN_RS09380 | -
6-methyl-3-oxo-octanoyl-ACP:NADP+ oxidoreductase | NADPH + H+ + 6-methyl-3-oxo-octanoyl-ACP ⇌ NADP + 6-methyl-3-hydroxy-octanoyl-ACP | cytosol | 1.1.1.0 | CPIN_RS09385 and CPIN_RS20365 and CPIN_RS24015 and CPIN_RS29675 and CPIN_RS14400 and CPIN_RS19645 and CPIN_RS14420 and CPIN_RS33895 and CPIN_RS09320 and CPIN_RS15615 and CPIN_RS22830 and CPIN_RS22625 and CPIN_RS00615 and CPIN_RS15165 and CPIN_RS06630 and CPIN_RS33155 and CPIN_RS09370 and CPIN_RS25440 and CPIN_RS22630 and CPIN_RS17280 and CPIN_RS07340 and CPIN_RS04285 and CPIN_RS00610 and CPIN_RS21045 and CPIN_RS21425 and CPIN_RS13440 and CPIN_RS22690 and CPIN_RS18890 | -